Glucosinolate biosynthesis in Riemerella anatipestifer (strain RA-GD)
Subsystem of Path2Models BMID000000142566, a genome-scale metabolic model of Riemerella anatipestifer (strain RA-GD). It holds 3 reactions and 2 genes.
The model assigns no subsystems; reactions are grouped by the KEGG pathway of their KEGG reaction, so a group may be only a fragment of its pathway. Arrows are two-way because the pipeline did not curate directions.

1. L-Valine:2-oxoglutarate aminotransferase (MNXR32586_i), EC 2.6.1.42, 2.6.1.6
   3-methyl-2-oxobutanoate + L-glutamate <=> L-valine zwitterion + 2-oxoglutarate  (intracellular)
   Genes: RIA_0475 or RIA_1692

2. L-Isoleucine:2-oxoglutarate aminotransferase (MNXR31743_i), EC 2.6.1.42, 2.6.1.67
   2-oxoglutarate + L-isoleucine zwitterion <=> (S)-3-methyl-2-oxovalerate + L-glutamate  (intracellular)
   Genes: RIA_0475 or RIA_1692

3. L-Leucine:2-oxoglutarate aminotransferase (MNXR31792_i), EC 2.6.1.42, 2.6.1.6, 2.6.1.67
   4-methyl-2-oxopentanoate + L-glutamate <=> L-leucine zwitterion + 2-oxoglutarate  (intracellular)
   Genes: RIA_0475 or RIA_1692

Genes: RIA_0475, RIA_1692